Cardiolipin Biosynthesis CL(14:1(9Z)/16:1(11Z)/16:1(9Z)/26:1(11Z)) (PW011127)

Organism: Saccharomyces cerevisiae S288C
Source: YMDB

Reactions of these enzymes among the pathway's metabolites
1. PA(14:1(9Z)/16:1(11Z)) + Hydrogen Ion + Cytidine triphosphate => Pyrophosphate + CDP-DG(14:1(9Z)/16:1(11Z)); enzyme: Phosphatidate cytidylyltransferase (CDS1), Phosphatidate cytidylyltransferase, mitochondrial (TAM41)
2. CDP-DG(14:1(9Z)/16:1(11Z)) + Glycerol 3-phosphate => PGP(14:1(9Z)/16:1(11Z)) + Hydrogen Ion + Cytidine monophosphate; enzyme: CDP-diacylglycerol--glycerol-3-phosphate 3-phosphatidyltransferase (PGS1)
3. PGP(14:1(9Z)/16:1(11Z)) + Water => Phosphate + PG(14:1(9Z)/16:1(11Z)); enzyme: Phosphatidylglycerophosphatase GEP4, mitochondrial (GEP4)
4. PG(14:1(9Z)/16:1(11Z)) + CDP-DG(16:1(9Z)/26:1(11Z)) => Cytidine monophosphate + Hydrogen Ion + CL(14:1(9Z)/16:1(11Z)/16:1(9Z)/26:1(11Z)); enzyme: Cardiolipin synthase (CRD1)
5. CL(14:1(9Z)/16:1(11Z)/16:1(9Z)/26:1(11Z)) => 1-MLCL(0:0/16:0/16:0/16:0); enzyme: Cld1p (N1P9W4)
6. 2-MLCL(16:0/16:0/16:0/0:0) => CL(14:1(9Z)/16:1(11Z)/16:1(9Z)/26:1(11Z)); enzyme: Taz1p (N1NWI7)

Proteins
Probable 1-acyl-sn-glycerol-3-phosphate acyltransferase (SLC1, YDL052C, P33333); Glycerol-3-phosphate O-acyltransferase 1 (GPT1, YBL011W, P32784); Glycerol-3-phosphate O-acyltransferase 2 (GPT2, YKR067W, P36148); Lysophospholipid acyltransferase (ALE1, YOR175C, Q08548); CDP-diacylglycerol--glycerol-3-phosphate 3-phosphatidyltransferase (PGS1, YCL004W, P25578); Phosphatidate cytidylyltransferase (CDS1, YBR029C, P38221); Cardiolipin synthase (CRD1, YDL142C, Q07560); Lipase 5 (TGL5, YOR081C, Q12043); Lipase 4 (TGL4, YKR089C, P36165); Phosphatidylglycerophosphatase GEP4, mitochondrial (GEP4, YHR100C, P38812); Taz1p (N1NWI7); Cld1p (N1P9W4); Mitochondrial distribution and morphology protein 35 (MDM35, YKL053C-A, O60200); Mitochondrial distribution and morphology protein 10 (MDM10, YAL010C, P18409); Maintenance of mitochondrial morphology protein 1 (MMM1, YLL006W, P41800); Mitochondrial distribution and morphology protein 34 (MDM34, YGL219C, P53083); Phosphatidate cytidylyltransferase, mitochondrial (TAM41, YGR046W, P53230); Protein UPS1, mitochondrial (UPS1, YLR193C, Q05776); Lysophosphatidic acid:oleoyl-CoA acyltransferase 1 (LOA1, YPR139C, Q06508); Mitochondrial distribution and morphology protein 12 (MDM12, YOL009C, Q92328)

Metabolites
Coenzyme A; Glycerol 3-phosphate; Pyrophosphate; LPA(16:0/0:0); Cytidine triphosphate; Palmityl-CoA; Dihydroxyacetone phosphate; Cytidine monophosphate; NADPH; NADP; hexadec-2-enoyl-CoA; palmitoyl-CoA; hydron; water; phosphate; PA(16:0/16:1(9Z)); CL(14:1(9Z)/16:1(11Z)/16:1(9Z)/26:1(11Z)); 1-MLCL(0:0/16:0/16:0/16:0); 2-MLCL(16:0/16:0/16:0/0:0); CDP-DG(14:1(9Z)/16:1(11Z)); CDP-DG(16:1(9Z)/26:1(11Z)); PA(14:1(9Z)/16:1(11Z)); PGP(14:1(9Z)/16:1(11Z)); PG(14:1(9Z)/16:1(11Z)); Glycerone phosphate